Organism: Gluconobacter oxydans
Category: Metabolite Pathway / Metabolic
Propagated by homology from SMP0653530

Summary:
The metabolism of 1-Acyl-sn-glycero-3-phosphoethanolamine compounds represents a tightly coordinated sequence of biosynthetic and degradative processes that connect lipid metabolism with central carbon pathways such as glycolysis. The pathway typically begins with the formation of glycerol 3-phosphate, generated through the NADPH-dependent reduction of dihydroxyacetone phosphate (DHAP) by glycerol-3-phosphate dehydrogenase, linking the lipid pathway to glycolytic intermediates. This glycerol 3-phosphate then serves as a foundational scaffold for phospholipid biosynthesis. In the first acylation step, glycerol-3-phosphate acyltransferase transfers an acyl group from a corresponding acyl-CoA (such as lauroyl-, myristoyl-, or palmitoyl-CoA) to the sn-1 position, producing a lysophosphatidic acid (LysoPA) species. A second acyl chain, typically unsaturated, is added at the sn-2 position by 1-acylglycerol-3-phosphate O-acyltransferase, forming a fully acylated phosphatidic acid (PA). This PA is then activated by CDP-diglyceride synthetase using cytidine triphosphate (CTP) to yield CDP-diacylglycerol (CDP-DG), a key intermediate in the biosynthesis of phospholipids. Through the action of phosphatidylserine synthase, L-serine is incorporated to form phosphatidylserine (PS), which is subsequently decarboxylated by phosphatidylserine decarboxylase to produce phosphatidylethanolamine (PE). This PE can then undergo N-acylation of its ethanolamine headgroup, catalyzed by phospholipase A1, which transfers an additional acyl group (often saturated) from an acyl-CoA to form 1-Acyl-sn-glycero-3-phosphoethanolamine (N-acyl-PE). At this point, the N-acyl-PE molecule may function as a membrane-associated signaling or structural lipid. However, it can also be routed back into central metabolism. Glycerophosphoryl diester phosphodiesterase hydrolyzes the compound to yield 1-acyl-sn-glycerol 3-phosphate, ethanolamine, and a proton. The liberated ethanolamine is further catabolized by ethanolamine ammonia-lyase, which converts it into acetaldehyde and ammonia. Acetaldehyde is then oxidized by acetaldehyde dehydrogenase in the presence of NAD⁺ and Coenzyme A to form acetyl-CoA, a core metabolic intermediate that feeds directly into the TCA cycle or glycolysis via the acetyl-CoA.

Pathway: 2-Acyl-sn-glycero-3-phosphoglycerol (n-C12:0) metabolism (SMP0681109)